H_sapiens_RECON1 (ankueken/SCC): C5-Branched dibasic acid metabolism
Organism: an organism or community that the file does not name
16 reactions and 3 genes.

1. Itaconate--CoA ligase (GDP-forming), mitochondrial (ITCOAL1m_k1), EC 6.2.1.4
   CoA [mitochondrion] + GTP [mitochondrion] + Itaconate C5H4O4 [mitochondrion] + Enzyme_GPR_769 => Enzyme_GPR_769_complex
   Genes: 8802_AT1 and 8801_AT1

2. ITCOAL1m_k1 (ITCOAL1m_k1_rev), EC 6.2.1.4
   Enzyme_GPR_769_complex => CoA [mitochondrion] + GTP [mitochondrion] + Itaconate C5H4O4 [mitochondrion] + Enzyme_GPR_769
   Genes: 8802_AT1 and 8801_AT1

3. ITCOAL1m_k2 (ITCOAL1m_k2_rev), EC 6.2.1.4
   Phosphate [mitochondrion] + GDP [mitochondrion] + Itaconyl CoA C26H35N7O19P3S [mitochondrion] + Enzyme_GPR_769 => Enzyme_GPR_769_complex
   Genes: 8802_AT1 and 8801_AT1

4. Itaconate--CoA ligase (GDP-forming), mitochondrial (ITCOAL1m_k2), EC 6.2.1.4
   Enzyme_GPR_769_complex => Phosphate [mitochondrion] + GDP [mitochondrion] + Itaconyl CoA C26H35N7O19P3S [mitochondrion] + Enzyme_GPR_769
   Genes: 8802_AT1 and 8801_AT1

5. Mesaconate--CoA ligase (GDP-forming) (MECOAS1m_k1)
   CoA [mitochondrion] + GTP [mitochondrion] + Mescon m [mitochondrion] + Enzyme_GPR_769 => Enzyme_GPR_769_complex
   Genes: 8802_AT1 and 8801_AT1

6. MECOAS1m_k1 (MECOAS1m_k1_rev)
   Enzyme_GPR_769_complex => CoA [mitochondrion] + GTP [mitochondrion] + Mescon m [mitochondrion] + Enzyme_GPR_769
   Genes: 8802_AT1 and 8801_AT1

7. MECOAS1m_k2 (MECOAS1m_k2_rev)
   Phosphate [mitochondrion] + GDP [mitochondrion] + Mescoa m [mitochondrion] + Enzyme_GPR_769 => Enzyme_GPR_769_complex
   Genes: 8802_AT1 and 8801_AT1

8. Mesaconate--CoA ligase (GDP-forming) (MECOAS1m_k2)
   Enzyme_GPR_769_complex => Phosphate [mitochondrion] + GDP [mitochondrion] + Mescoa m [mitochondrion] + Enzyme_GPR_769
   Genes: 8802_AT1 and 8801_AT1

9. MECOALm_k2 (MECOALm_k2_rev)
   ADP [mitochondrion] + Phosphate [mitochondrion] + Mescoa m [mitochondrion] + Enzyme_GPR_770 => Enzyme_GPR_770_complex
   Genes: 8802_AT1 and 8803_AT1

10. Itaconate  CoA ligase  ADP forming   mitochondrial_k1 (ITCOALm_k1_rev), EC 6.2.1.5
   Enzyme_GPR_770_complex => CoA [mitochondrion] + ATP [mitochondrion] + Itaconate C5H4O4 [mitochondrion] + Enzyme_GPR_770
   Genes: 8802_AT1 and 8803_AT1

11. Itaconate  CoA ligase  ADP forming   mitochondrial_k1 (ITCOALm_k1), EC 6.2.1.5
   CoA [mitochondrion] + ATP [mitochondrion] + Itaconate C5H4O4 [mitochondrion] + Enzyme_GPR_770 => Enzyme_GPR_770_complex
   Genes: 8802_AT1 and 8803_AT1

12. Itaconate  CoA ligase  ADP forming   mitochondrial_k2 (ITCOALm_k2), EC 6.2.1.5
   Enzyme_GPR_770_complex => ADP [mitochondrion] + Phosphate [mitochondrion] + Itaconyl CoA C26H35N7O19P3S [mitochondrion] + Enzyme_GPR_770
   Genes: 8802_AT1 and 8803_AT1

13. Itaconate  CoA ligase  ADP forming   mitochondrial_k2 (ITCOALm_k2_rev), EC 6.2.1.5
   ADP [mitochondrion] + Phosphate [mitochondrion] + Itaconyl CoA C26H35N7O19P3S [mitochondrion] + Enzyme_GPR_770 => Enzyme_GPR_770_complex
   Genes: 8802_AT1 and 8803_AT1

14. MECOALm_k1 (MECOALm_k1_rev)
   Enzyme_GPR_770_complex => CoA [mitochondrion] + ATP [mitochondrion] + Mescon m [mitochondrion] + Enzyme_GPR_770
   Genes: 8802_AT1 and 8803_AT1

15. Mesaconate--CoA ligase (ADP-forming), mitochondrial (MECOALm_k1)
   CoA [mitochondrion] + ATP [mitochondrion] + Mescon m [mitochondrion] + Enzyme_GPR_770 => Enzyme_GPR_770_complex
   Genes: 8802_AT1 and 8803_AT1

16. Mesaconate--CoA ligase (ADP-forming), mitochondrial (MECOALm_k2)
   Enzyme_GPR_770_complex => ADP [mitochondrion] + Phosphate [mitochondrion] + Mescoa m [mitochondrion] + Enzyme_GPR_770
   Genes: 8802_AT1 and 8803_AT1